Carbon metabolism - Arthrobacter sp. PGP41
KEGG pathway arth01200
Organism: Arthrobacter sp. PGP41 (Prokaryotes > Bacteria > Actinomycetota > Arthrobacter)
Projected from a reference pathway through KEGG orthologs, so not all of it need apply to this organism.
Class: Pathway map

## Pentose phosphate pathway (Pentose phosphate cycle) (module M00004, complete in this genome)
Step 1: beta-D-Glucose 6-phosphate => D-Glucono-1,5-lactone 6-phosphate. beta-D-Glucose 6-phosphate + NADP+ <=> D-Glucono-1,5-lactone 6-phosphate + NADPH + H+ (R02736, EC 1.1.1.363, 1.1.1.49). Catalysed by glucose-6-phosphate 1-dehydrogenase: C3B78_09860, C3B78_12040. Alternatively: beta-D-Glucose 6-phosphate + NAD+ <=> D-Glucono-1,5-lactone 6-phosphate + NADH + H+ (R10907, EC 1.1.1.363). Catalysed by glucose-6-phosphate 1-dehydrogenase: C3B78_09860, C3B78_12040.
Step 2: D-Glucono-1,5-lactone 6-phosphate => 6-Phospho-D-gluconate. D-Glucono-1,5-lactone 6-phosphate + H2O <=> 6-Phospho-D-gluconate (R02035, EC 3.1.1.31). Catalysed by 6-phosphogluconolactonase: pgl (C3B78_09850).
Step 3: 6-Phospho-D-gluconate => D-Ribulose 5-phosphate. 6-Phospho-D-gluconate + NADP+ <=> D-Ribulose 5-phosphate + CO2 + NADPH + H+ (R01528, EC 1.1.1.44). Catalysed by 6-phosphogluconate dehydrogenase: gnd (C3B78_00015), C3B78_11875. Alternatively: 6-Phospho-D-gluconate + NAD+ <=> D-Ribulose 5-phosphate + CO2 + NADH + H+ (R10221, EC 1.1.1.343). Catalysed by 6-phosphogluconate dehydrogenase: gnd, C3B78_11875.
Step 4: D-Ribulose 5-phosphate <=> D-Xylulose 5-phosphate (R01529, EC 5.1.3.1). Catalysed by ribulose-phosphate 3-epimerase: rpe (C3B78_07970).
Step 5: From the product of step 3: D-Ribulose 5-phosphate <=> D-Ribose 5-phosphate. D-Ribose 5-phosphate <=> D-Ribulose 5-phosphate (R01056, EC 5.3.1.6). Catalysed by ribose 5-phosphate isomerase B: C3B78_01675, C3B78_10710, C3B78_11685.
Step 6: D-Ribose 5-phosphate + D-Xylulose 5-phosphate <=> Sedoheptulose 7-phosphate + D-Glyceraldehyde 3-phosphate. Sedoheptulose 7-phosphate + D-Glyceraldehyde 3-phosphate <=> D-Ribose 5-phosphate + D-Xylulose 5-phosphate (R01641, EC 2.2.1.1). Catalysed by transketolase: C3B78_01645, C3B78_01650, C3B78_09875.
Step 7: Sedoheptulose 7-phosphate + D-Glyceraldehyde 3-phosphate <=> D-Erythrose 4-phosphate + D-Fructose 6-phosphate (R08575, EC 2.2.1.2). Catalysed by transaldolase: tal (C3B78_09870).
Step 8: D-Erythrose 4-phosphate + D-Xylulose 5-phosphate <=> D-Fructose 6-phosphate + D-Glyceraldehyde 3-phosphate. D-Fructose 6-phosphate + D-Glyceraldehyde 3-phosphate <=> D-Erythrose 4-phosphate + D-Xylulose 5-phosphate (R01067, EC 2.2.1.1). Catalysed by transketolase: C3B78_01645, C3B78_01650, C3B78_09875.
Step 9: D-Fructose 6-phosphate <=> alpha-D-Glucose 6-phosphate. alpha-D-Glucose 6-phosphate <=> D-Fructose 6-phosphate (R13199, EC 5.3.1.9). Catalysed by glucose-6-phosphate isomerase: C3B78_09865.
Step 10: alpha-D-Glucose 6-phosphate <=> beta-D-Glucose 6-phosphate (R02739, EC 5.3.1.9). Catalysed by glucose-6-phosphate isomerase: C3B78_09865.

## Glycolysis (Embden-Meyerhof pathway), glucose => pyruvate (module M00001, complete in this genome)
Step 1: alpha-D-Glucose => alpha-D-Glucose 6-phosphate. ATP + alpha-D-Glucose <=> ADP + alpha-D-Glucose 6-phosphate (R01786, EC 2.7.1.2). Catalysed by glucokinase: C3B78_07365. Alternatively: Polyphosphate + alpha-D-Glucose <=> Polyphosphate + alpha-D-Glucose 6-phosphate (R02189, EC 2.7.1.63). Catalysed by polyphosphate glucokinase: C3B78_07555, C3B78_18540.
Step 2: alpha-D-Glucose 6-phosphate <=> D-Fructose 6-phosphate. Reaction R13199 (C3B78_09865), as in step 9 of module M00004.
Step 3: D-Fructose 6-phosphate => D-Fructose 1,6-bisphosphate. ATP + D-Fructose 6-phosphate <=> ADP + D-Fructose 1,6-bisphosphate (R00756, EC 2.7.1.11). Catalysed by ATP-dependent phosphofructokinase / diphosphate-dependent phosphofructokinase: C3B78_11140, C3B78_14385.
Step 4: D-Fructose 1,6-bisphosphate <=> Glycerone phosphate + D-Glyceraldehyde 3-phosphate (R01068, EC 4.1.2.13). Catalysed by fructose-bisphosphate aldolase, class II: C3B78_02565, C3B78_04615.
Step 5: Glycerone phosphate <=> D-Glyceraldehyde 3-phosphate. D-Glyceraldehyde 3-phosphate <=> Glycerone phosphate (R01015, EC 5.3.1.1). Catalysed by triosephosphate isomerase (TIM): C3B78_09835.
Step 6: D-Glyceraldehyde 3-phosphate <=> 3-Phospho-D-glyceroyl phosphate. D-Glyceraldehyde 3-phosphate + Orthophosphate + NAD+ <=> 3-Phospho-D-glyceroyl phosphate + NADH + H+ (R01061, EC 1.2.1.12). Catalysed by glyceraldehyde 3-phosphate dehydrogenase (phosphorylating): gap (C3B78_09825), C3B78_11830.
Step 7: 3-Phospho-D-glyceroyl phosphate <=> 3-Phospho-D-glycerate. ATP + 3-Phospho-D-glycerate <=> ADP + 3-Phospho-D-glyceroyl phosphate (R01512, EC 2.7.2.3). Catalysed by phosphoglycerate kinase: pgk (C3B78_09830).
Step 8: 3-Phospho-D-glycerate <=> 2-Phospho-D-glycerate. 2-Phospho-D-glycerate <=> 3-Phospho-D-glycerate (R01518, EC 5.4.2.11). Catalysed by 2,3-bisphosphoglycerate-dependent phosphoglycerate mutase: C3B78_03415.
Step 9: 2-Phospho-D-glycerate <=> Phosphoenolpyruvate. 2-Phospho-D-glycerate <=> Phosphoenolpyruvate + H2O (R00658, EC 4.2.1.11). Catalysed by enolase 1/2/3: C3B78_05625.
Step 10: Phosphoenolpyruvate => Pyruvate. ATP + Pyruvate <=> ADP + Phosphoenolpyruvate (R00200, EC 2.7.1.40). Catalysed by pyruvate kinase: pyk (C3B78_08070).

## Citrate cycle (TCA cycle, Krebs cycle) (module M00009, complete in this genome)
Step 1: Acetyl-CoA + Oxaloacetate <=> Citrate. Citrate + CoA <=> Acetyl-CoA + H2O + Oxaloacetate (R00351, EC 2.3.3.1, 2.3.3.5). Catalysed by citrate synthase: C3B78_13530; 2-methylcitrate synthase: C3B78_07235.
Step 2: Citrate => Isocitrate. Citrate <=> cis-Aconitate + H2O (R01325, EC 4.2.1.3). Catalysed by aconitate hydratase A / 2-methylisocitrate dehydratase: acnA (C3B78_07800). Then: Isocitrate <=> cis-Aconitate + H2O (R01900, EC 4.2.1.3). Catalysed by aconitate hydratase A / 2-methylisocitrate dehydratase: acnA. Alternatively: Citrate <=> Isocitrate (R01324, EC 4.2.1.3). Catalysed by aconitate hydratase A / 2-methylisocitrate dehydratase: acnA.
Step 3: Isocitrate => 2-Oxoglutarate. Isocitrate + NADP+ <=> Oxalosuccinate + NADPH + H+ (R01899, EC 1.1.1.42). Catalysed by isocitrate dehydrogenase: C3B78_05370. Then: Oxalosuccinate <=> 2-Oxoglutarate + CO2 (R00268, EC 1.1.1.42). Catalysed by isocitrate dehydrogenase: C3B78_05370. Alternatively: Isocitrate + NADP+ <=> 2-Oxoglutarate + CO2 + NADPH + H+ (R00267, EC 1.1.1.42). Catalysed by isocitrate dehydrogenase: C3B78_05370.
Step 4: 2-Oxoglutarate + Enzyme N6-(lipoyl)lysine => [Dihydrolipoyllysine-residue succinyltransferase] S-succinyldihydrolipoyllysine. 2-Oxoglutarate + Thiamin diphosphate <=> 3-Carboxy-1-hydroxypropyl-ThPP + CO2 (R00621, EC 1.2.4.2). Catalysed by multifunctional 2-oxoglutarate metabolism enzyme: kgd (C3B78_12750). Then: 3-Carboxy-1-hydroxypropyl-ThPP + Enzyme N6-(lipoyl)lysine <=> [Dihydrolipoyllysine-residue succinyltransferase] S-succinyldihydrolipoyllysine + Thiamin diphosphate (R03316, EC 1.2.4.2). Catalysed by multifunctional 2-oxoglutarate metabolism enzyme: kgd. Alternatively: 2-Oxoglutarate + Enzyme N6-(lipoyl)lysine <=> [Dihydrolipoyllysine-residue succinyltransferase] S-succinyldihydrolipoyllysine + CO2 (R01700, EC 1.2.4.2). Catalysed by multifunctional 2-oxoglutarate metabolism enzyme: kgd.
Step 5: [Dihydrolipoyllysine-residue succinyltransferase] S-succinyldihydrolipoyllysine => Succinyl-CoA + Enzyme N6-(dihydrolipoyl)lysine. Succinyl-CoA + Enzyme N6-(dihydrolipoyl)lysine <=> CoA + [Dihydrolipoyllysine-residue succinyltransferase] S-succinyldihydrolipoyllysine (R02570, EC 2.3.1.61). Catalysed by multifunctional 2-oxoglutarate metabolism enzyme: kgd.
Step 6: Enzyme N6-(dihydrolipoyl)lysine => Enzyme N6-(lipoyl)lysine. Enzyme N6-(dihydrolipoyl)lysine + NAD+ <=> Enzyme N6-(lipoyl)lysine + NADH + H+ (R07618, EC 1.8.1.4). Catalysed by dihydrolipoyl dehydrogenase: lpdA (C3B78_07650).
Step 7: Succinyl-CoA <=> Succinate. ATP + Succinate + CoA <=> ADP + Orthophosphate + Succinyl-CoA (R00405, EC 6.2.1.5). Catalysed by succinyl-CoA synthetase alpha subunit: C3B78_03930; succinyl-CoA synthetase beta subunit: C3B78_03925.
Step 8: Succinate <=> Fumarate. Quinone + Succinate <=> Hydroquinone + Fumarate (R02164, EC 1.3.5.1). Catalysed by succinate dehydrogenase flavoprotein subunit: C3B78_05535; succinate dehydrogenase iron-sulfur subunit: C3B78_05530; succinate dehydrogenase cytochrome b subunit: sdhC (C3B78_05545); succinate dehydrogenase membrane anchor subunit: C3B78_05540.
Step 9: Fumarate <=> (S)-Malate. (S)-Malate <=> Fumarate + H2O (R01082, EC 4.2.1.2). Catalysed by fumarate hydratase, class II: aspA (C3B78_05785).
Step 10: (S)-Malate => Oxaloacetate. (S)-Malate + Quinone <=> Oxaloacetate + Hydroquinone (R00361, EC 1.1.5.4). Catalysed by malate dehydrogenase (quinone): C3B78_12305.

## Methylcitrate cycle (module M00982, complete in this genome)
Step 1: Oxaloacetate + Propanoyl-CoA <=> 2-Methylcitrate. 2-Methylcitrate + CoA <=> Propanoyl-CoA + Oxaloacetate + H2O (R00931, EC 2.3.3.5). Catalysed by 2-methylcitrate synthase: C3B78_07235.
Step 2: 2-Methylcitrate => 2-Methyl-trans-aconitate. Reaction R11263. No gene is listed for this step.
Step 3: 2-Methyl-trans-aconitate <=> (Z)-But-2-ene-1,2,3-tricarboxylate (R11264, EC 5.3.3.-). Catalysed by 2-methylaconitate isomerase: C3B78_09510.
* Alternative to steps 2-3: 2-Methylcitrate => (Z)-But-2-ene-1,2,3-tricarboxylate. 2-Methylcitrate <=> (Z)-But-2-ene-1,2,3-tricarboxylate + H2O (R04424, EC 4.2.1.79). Catalysed by 2-methylcitrate dehydratase: C3B78_07245.
Step 4: (Z)-But-2-ene-1,2,3-tricarboxylate <=> (2S,3R)-3-Hydroxybutane-1,2,3-tricarboxylate. (2S,3R)-3-Hydroxybutane-1,2,3-tricarboxylate <=> (Z)-But-2-ene-1,2,3-tricarboxylate + H2O (R04425, EC 4.2.1.99). Catalysed by aconitate hydratase A / 2-methylisocitrate dehydratase: acnA.
Step 5: (2S,3R)-3-Hydroxybutane-1,2,3-tricarboxylate <=> Succinate. (2S,3R)-3-Hydroxybutane-1,2,3-tricarboxylate <=> Pyruvate + Succinate (R00409, EC 4.1.3.30). Catalysed by isocitrate/methylisocitrate lyase: C3B78_02870; methylisocitrate lyase: prpB (C3B78_07240).
Step 6: Succinate <=> Fumarate. Reaction R02164 (C3B78_05535, C3B78_05530, sdhC, C3B78_05540), as in step 8 of module M00009.
Step 7: Fumarate <=> (S)-Malate. Reaction R01082 (aspA), as in step 9 of module M00009.
Step 8: (S)-Malate => Oxaloacetate. Reaction R00361 (C3B78_12305), as in step 10 of module M00009.

## Formaldehyde assimilation, ribulose monophosphate pathway (module M00345, complete in this genome)
Step 1: D-Ribulose 5-phosphate + Formaldehyde <=> D-arabino-Hex-3-ulose 6-phosphate (R05338, EC 4.1.2.43). Catalysed by 3-hexulose-6-phosphate synthase: hxlA (C3B78_00800).
Step 2: D-arabino-Hex-3-ulose 6-phosphate <=> D-Fructose 6-phosphate (R05339, EC 5.3.1.27). Catalysed by 6-phospho-3-hexuloisomerase: hxlB (C3B78_00805).
Step 3: D-Fructose 6-phosphate => D-Fructose 1,6-bisphosphate. Reaction R00756 (C3B78_11140, C3B78_14385), as in step 3 of module M00001.
Step 4: D-Fructose 1,6-bisphosphate <=> D-Glyceraldehyde 3-phosphate. Reaction R01068 (C3B78_02565, C3B78_04615), as in step 4 of module M00001.

## Glycine cleavage system (module M00621, complete in this genome)
Step 1: Glycine + Lipoylprotein <=> [Protein]-S8-aminomethyldihydrolipoyllysine + CO2 (R03425, EC 1.4.4.2). Catalysed by glycine cleavage system P protein (glycine dehydrogenase): gcvP (C3B78_03700), gcvP (C3B78_17100).
Step 2: [Protein]-S8-aminomethyldihydrolipoyllysine + Tetrahydrofolate <=> Dihydrolipoylprotein + 5,10-Methylenetetrahydrofolate + Ammonia (R04125, EC 2.1.2.10). Catalysed by glycine cleavage system T protein (aminomethyltransferase): gcvT (C3B78_03705), gcvT (C3B78_17095).
Step 3: Dihydrolipoylprotein => Lipoylprotein. Dihydrolipoylprotein + NAD+ <=> Lipoylprotein + NADH + H+ (R03815, EC 1.8.1.4). Catalysed by dihydrolipoyl dehydrogenase: lpdA.
Step 4: From the substrate of step 2: Glycine + Tetrahydrofolate => Ammonia + 5,10-Methylenetetrahydrofolate. Glycine + Tetrahydrofolate + NAD+ <=> 5,10-Methylenetetrahydrofolate + Ammonia + CO2 + NADH + H+ (R01221, EC 1.4.1.27). Catalysed by glycine cleavage system P protein (glycine dehydrogenase): gcvP; dihydrolipoyl dehydrogenase: lpdA; glycine cleavage system T protein (aminomethyltransferase): gcvT; glycine cleavage system H protein: gcvH (C3B78_07325), gcvH (C3B78_17090).

## Serine biosynthesis, glycerate-3P => serine (module M00020, complete in this genome)
Step 1: 3-Phospho-D-glycerate => 3-Phosphonooxypyruvate. 3-Phospho-D-glycerate + NAD+ <=> 3-Phosphonooxypyruvate + NADH + H+ (R01513, EC 1.1.1.95). Catalysed by D-3-phosphoglycerate dehydrogenase / 2-oxoglutarate reductase: C3B78_08750, C3B78_12245.
Step 2: 3-Phosphonooxypyruvate => O-Phospho-L-serine. O-Phospho-L-serine + 2-Oxoglutarate <=> 3-Phosphonooxypyruvate + L-Glutamate (R04173, EC 2.6.1.52). Catalysed by phosphoserine aminotransferase: C3B78_03815.
Step 3: O-Phospho-L-serine => L-Serine. O-Phospho-L-serine + H2O <=> L-Serine + Orthophosphate (R00582, EC 3.1.3.3). Catalysed by phosphoserine phosphatase: serB (C3B78_10010).

## Cysteine biosynthesis, serine => cysteine (module M00021, complete in this genome)
Step 1: L-Serine => O-Acetyl-L-serine. L-Serine + Acetyl-CoA <=> O-Acetyl-L-serine + CoA (R00586, EC 2.3.1.30). Catalysed by serine O-acetyltransferase: cysE (C3B78_11870).
Step 2: O-Acetyl-L-serine + Hydrogen sulfide => L-Cysteine. O-Acetyl-L-serine + Hydrogen sulfide <=> L-Cysteine + Acetate (R00897, EC 2.5.1.47). Catalysed by cysteine synthase: cysK (C3B78_11865).

## Phosphate acetyltransferase-acetate kinase pathway, acetyl-CoA => acetate (module M00579, complete in this genome)
Step 1: Acetyl-CoA <=> Acetyl phosphate. Acetyl-CoA + Orthophosphate <=> CoA + Acetyl phosphate (R00230, EC 2.3.1.8). Catalysed by phosphate acetyltransferase: C3B78_15940.
Step 2: Acetyl phosphate <=> Acetate. ATP + Acetate <=> ADP + Acetyl phosphate (R00315, EC 2.7.2.1). Catalysed by acetate kinase: C3B78_15930.

## Reductive pentose phosphate cycle (Calvin cycle) (module M00165, partly present)
Step 1: CO2 + D-Ribulose 1,5-bisphosphate => 3-Phospho-D-glycerate. Reaction R00024. No gene is listed for this step.
Step 2: 3-Phospho-D-glycerate <=> 3-Phospho-D-glyceroyl phosphate. Reaction R01512 (pgk), as in step 7 of module M00001.
Step 3: 3-Phospho-D-glyceroyl phosphate <=> D-Glyceraldehyde 3-phosphate. Reaction R01061 (gap, C3B78_11830), as in step 6 of module M00001.
Step 4: D-Glyceraldehyde 3-phosphate <=> Glycerone phosphate. Reaction R01015 (C3B78_09835), as in step 5 of module M00001.
Step 5: D-Glyceraldehyde 3-phosphate + Glycerone phosphate <=> D-Fructose 1,6-bisphosphate. Reaction R01068 (C3B78_02565, C3B78_04615), as in step 4 of module M00001.
Step 6: D-Fructose 1,6-bisphosphate => D-Fructose 6-phosphate. D-Fructose 1,6-bisphosphate + H2O <=> D-Fructose 6-phosphate + Orthophosphate (R00762, EC 3.1.3.11). Catalysed by fructose-1,6-bisphosphatase II: glpX (C3B78_05800).
Step 7: D-Fructose 6-phosphate + D-Glyceraldehyde 3-phosphate <=> D-Erythrose 4-phosphate + D-Xylulose 5-phosphate. Reaction R01067 (C3B78_01645, C3B78_01650, C3B78_09875), as in step 8 of module M00004.
Step 8: D-Erythrose 4-phosphate + Glycerone phosphate => Sedoheptulose 1,7-bisphosphate. Sedoheptulose 1,7-bisphosphate <=> Glycerone phosphate + D-Erythrose 4-phosphate (R01829, EC 4.1.2.13). Catalysed by fructose-bisphosphate aldolase, class II: C3B78_02565, C3B78_04615.
Step 9: From the product of step 7: D-Erythrose 4-phosphate + D-Fructose 6-phosphate <=> Sedoheptulose 7-phosphate + D-Glyceraldehyde 3-phosphate. Reaction R08575 (tal), as in step 7 of module M00004.
Step 10: From the product of step 8: Sedoheptulose 1,7-bisphosphate => Sedoheptulose 7-phosphate. Reaction R01845. No gene is listed for this step.
Step 11: Sedoheptulose 7-phosphate + D-Glyceraldehyde 3-phosphate <=> D-Ribose 5-phosphate + D-Xylulose 5-phosphate. Reaction R01641 (C3B78_01645, C3B78_01650, C3B78_09875), as in step 6 of module M00004.
Step 12: D-Ribose 5-phosphate <=> D-Ribulose 5-phosphate. Reaction R01056 (C3B78_01675, C3B78_10710, C3B78_11685), as in step 5 of module M00004.
Step 13: From the product of step 11: D-Xylulose 5-phosphate <=> D-Ribulose 5-phosphate. Reaction R01529 (rpe), as in step 4 of module M00004.
Step 14: D-Ribulose 5-phosphate => D-Ribulose 1,5-bisphosphate. Reaction R01523. No gene is listed for this step.

## Semi-phosphorylative Entner-Doudoroff pathway, gluconate => glycerate-3P (module M00308, partly present)
Step 1: D-Gluconic acid => 2-Dehydro-3-deoxy-D-gluconate. Reaction R01538. No gene is listed for this step.
Step 2: 2-Dehydro-3-deoxy-D-gluconate => 2-Dehydro-3-deoxy-6-phospho-D-gluconate. ATP + 2-Dehydro-3-deoxy-D-gluconate <=> ADP + 2-Dehydro-3-deoxy-6-phospho-D-gluconate (R01541, EC 2.7.1.45). Catalysed by 2-dehydro-3-deoxygluconokinase: C3B78_00655, C3B78_01755.
Step 3: 2-Dehydro-3-deoxy-6-phospho-D-gluconate <=> D-Glyceraldehyde 3-phosphate + Pyruvate (R05605, EC 4.1.2.14). Catalysed by 2-dehydro-3-deoxyphosphogluconate aldolase / (4S)-4-hydroxy-2-oxoglutarate aldolase: C3B78_00665, C3B78_01750, C3B78_09185.
Step 4: D-Glyceraldehyde 3-phosphate <=> 3-Phospho-D-glyceroyl phosphate. Reaction R01061 (gap, C3B78_11830), as in step 6 of module M00001.
Step 5: 3-Phospho-D-glyceroyl phosphate <=> 3-Phospho-D-glycerate. Reaction R01512 (pgk), as in step 7 of module M00001.

## Further reactions
* Acetyl-CoA => Malonyl-CoA. ATP + Acetyl-CoA + HCO3- <=> ADP + Orthophosphate + Malonyl-CoA (R00742, EC 6.4.1.2). Catalysed by acetyl-CoA/propionyl-CoA/long-chain acyl-CoA carboxylase, biotin carboxylase, biotin carboxyl carrier protein: C3B78_00840, C3B78_06115.
* Propanoyl-CoA => (S)-Methylmalonyl-CoA. ATP + Propanoyl-CoA + HCO3- <=> ADP + Orthophosphate + (S)-Methylmalonyl-CoA (R01859, EC 6.4.1.3). Catalysed by acetyl-CoA/propionyl-CoA/long-chain acyl-CoA carboxylase, biotin carboxylase, biotin carboxyl carrier protein: C3B78_00840, C3B78_06115; propionyl-CoA/long-chain acyl-CoA carboxylase carboxyl transferase subunit: C3B78_06155.
* Crotonoyl-CoA <=> (S)-3-Hydroxybutanoyl-CoA. (S)-3-Hydroxybutanoyl-CoA <=> Crotonoyl-CoA + H2O (R03026, EC 4.2.1.150). Catalysed by short-chain-enoyl-CoA hydratase: C3B78_16005.
* Acetoacetyl-CoA <=> Acetyl-CoA. 2 Acetyl-CoA <=> CoA + Acetoacetyl-CoA (R00238, EC 2.3.1.9). Catalysed by acetyl-CoA C-acetyltransferase: C3B78_02505, C3B78_08565, C3B78_09940, C3B78_10095, C3B78_14300.
* Pyruvate => Phosphoenolpyruvate. ATP + Pyruvate + H2O <=> AMP + Phosphoenolpyruvate + Orthophosphate (R00199, EC 2.7.9.2). Catalysed by pyruvate, water dikinase: C3B78_08940, C3B78_11150, C3B78_17600.
* Phosphoenolpyruvate => Oxaloacetate. Orthophosphate + Oxaloacetate <=> H2O + Phosphoenolpyruvate + CO2 (R00345, EC 4.1.1.31). Catalysed by phosphoenolpyruvate carboxylase: C3B78_02985.
* Pyruvate => Oxaloacetate. ATP + Pyruvate + HCO3- <=> ADP + Orthophosphate + Oxaloacetate (R00344, EC 6.4.1.1). Catalysed by pyruvate carboxylase: C3B78_07355.
* Hydrogen peroxide => Oxygen. 2 Hydrogen peroxide <=> Oxygen + 2 H2O (R00009, EC 1.11.1.6). Catalysed by catalase: C3B78_14705.
* Glycine => L-Serine. 5,10-Methylenetetrahydrofolate + Glycine + H2O <=> Tetrahydrofolate + L-Serine (R00945, EC 2.1.2.1). Catalysed by glycine hydroxymethyltransferase: C3B78_00735, C3B78_05475, C3B78_17085.
* (S)-Malate <=> Pyruvate. (S)-Malate + NAD+ <=> Pyruvate + CO2 + NADH + H+ (R00214, EC 1.1.1.38). Catalysed by malate dehydrogenase (oxaloacetate-decarboxylating): C3B78_16735, C3B78_18865.
* Acetate => Acetyl-CoA. ATP + Acetate + CoA <=> AMP + Diphosphate + Acetyl-CoA (R00235, EC 6.2.1.1). Catalysed by acetyl-CoA synthetase: acs (C3B78_16540).
* Formate + Tetrahydrofolate => 10-Formyltetrahydrofolate. Tetrahydrofolate + Formate + ATP <=> ADP + Orthophosphate + 10-Formyltetrahydrofolate (R00943, EC 6.3.4.3). Catalysed by formate--tetrahydrofolate ligase: C3B78_13910.
* 10-Formyltetrahydrofolate => 5,10-Methenyltetrahydrofolate. 5,10-Methenyltetrahydrofolate + H2O <=> 10-Formyltetrahydrofolate + H+ (R01655, EC 3.5.4.9). Catalysed by methylenetetrahydrofolate dehydrogenase (NADP+) / methenyltetrahydrofolate cyclohydrolase: C3B78_05480.
* 5,10-Methenyltetrahydrofolate => 5,10-Methylenetetrahydrofolate. 5,10-Methylenetetrahydrofolate + NADP+ <=> 5,10-Methenyltetrahydrofolate + NADPH (R01220, EC 1.5.1.5). Catalysed by methylenetetrahydrofolate dehydrogenase (NADP+) / methenyltetrahydrofolate cyclohydrolase: C3B78_05480.
* 5,10-Methylenetetrahydrofolate => 5-Methyltetrahydrofolate. 5-Methyltetrahydrofolate + NAD+ <=> 5,10-Methylenetetrahydrofolate + NADH + H+ (R07168, EC 1.5.1.54). Catalysed by methylenetetrahydrofolate reductase (NADH): C3B78_11465, C3B78_17070.
* Propanoyl-CoA => Propenoyl-CoA. Propanoyl-CoA + Oxygen <=> Propenoyl-CoA + Hydrogen peroxide (R12356, EC 1.3.3.6). Catalysed by acyl-CoA oxidase: C3B78_10085.
* 3-Oxopropanoate => Acetyl-CoA. 3-Oxopropanoate + CoA + NAD+ <=> Acetyl-CoA + CO2 + NADH + H+ (R00705, EC 1.2.1.18, 1.2.1.27). Catalysed by malonate-semialdehyde dehydrogenase (acetylating) / methylmalonate-semialdehyde dehydrogenase: mmsA (C3B78_02435), mmsA (C3B78_06370), mmsA (C3B78_19490).
* 3-Oxopropanoate => Acetyl-CoA. 3-Oxopropanoate + CoA + NADP+ <=> Acetyl-CoA + CO2 + NADPH + H+ (R00706, EC 1.2.1.18). Catalysed by malonate-semialdehyde dehydrogenase (acetylating) / methylmalonate-semialdehyde dehydrogenase: mmsA.
* D-Ribose 5-phosphate <=> 5-Phospho-alpha-D-ribose 1-diphosphate. ATP + D-Ribose 5-phosphate <=> AMP + 5-Phospho-alpha-D-ribose 1-diphosphate (R01049, EC 2.7.6.1). Catalysed by ribose-phosphate pyrophosphokinase: C3B78_05970.
* Isocitrate => Glyoxylate. Isocitrate <=> Succinate + Glyoxylate (R00479, EC 4.1.3.1). Catalysed by isocitrate/methylisocitrate lyase: C3B78_02870.
* Pyruvate => Acetyl-CoA. Pyruvate + CoA + NAD+ <=> Acetyl-CoA + CO2 + NADH + H+ (R00209, EC 1.2.1.104). Catalysed by pyruvate dehydrogenase E1 component: aceE (C3B78_11910); dihydrolipoyl dehydrogenase: lpdA; pyruvate dehydrogenase E2 component (dihydrolipoyllysine-residue acetyltransferase): C3B78_04620, sucB (C3B78_07645), C3B78_08675, C3B78_08945.
* Butanoyl-CoA => Crotonoyl-CoA. Butanoyl-CoA + FAD <=> FADH2 + Crotonoyl-CoA (R01175, EC 1.3.3.6). Catalysed by acyl-CoA oxidase: C3B78_10085.
* (S)-3-Hydroxybutanoyl-CoA <=> Acetoacetyl-CoA. (S)-3-Hydroxybutanoyl-CoA + NADP+ <=> Acetoacetyl-CoA + NADPH + H+ (R01976, EC 1.1.1.157). Catalysed by 3-hydroxybutyryl-CoA dehydrogenase: C3B78_10705, C3B78_16000, C3B78_17480.
* 2-Oxoglutarate => Succinyl-CoA. 2-Oxoglutarate + CoA + NAD+ <=> Succinyl-CoA + CO2 + NADH + H+ (R08549, EC 1.2.1.105). Catalysed by dihydrolipoyl dehydrogenase: lpdA; multifunctional 2-oxoglutarate metabolism enzyme: kgd.
* alpha-D-Glucose 6-phosphate <=> beta-D-Fructose 6-phosphate (R02740, EC 5.3.1.9). Catalysed by glucose-6-phosphate isomerase: C3B78_09865.
* L-Serine => Ammonia + Pyruvate. L-Serine <=> Pyruvate + Ammonia (R00220, EC 4.3.1.17, 4.3.1.19). Catalysed by L-serine dehydratase: C3B78_00710, C3B78_03710, C3B78_17080; threonine dehydratase: C3B78_05720, C3B78_17660.
* D-Gluconic acid => 6-Phospho-D-gluconate. ATP + D-Gluconic acid <=> ADP + 6-Phospho-D-gluconate (R01737, EC 2.7.1.12). Catalysed by gluconokinase: C3B78_05215, C3B78_17325.
* Formaldehyde => Formate. Formaldehyde + NAD+ + H2O <=> Formate + NADH + H+ (R00604, EC 1.2.1.46). Catalysed by glutathione-independent formaldehyde dehydrogenase: fdhA (C3B78_04285), fdhA (C3B78_17335).
* D-Glucono-1,5-lactone => D-Gluconic acid. D-Glucono-1,5-lactone + H2O <=> D-Gluconic acid (R01519, EC 3.1.1.17). Catalysed by gluconolactonase: C3B78_09595.

## Modules complete in this genome
* Serine biosynthesis, glycerate-3P => serine (M00020)
* Cysteine biosynthesis, serine => cysteine (M00021)
* Formaldehyde assimilation, ribulose monophosphate pathway (M00345)
* Citrate cycle, first carbon oxidation, oxaloacetate => 2-oxoglutarate (M00010)
* Citrate cycle, second carbon oxidation, 2-oxoglutarate => oxaloacetate (M00011)
* Glycolysis, core module involving three-carbon compounds (M00002)
* Pentose phosphate pathway (Pentose phosphate cycle) (M00004)
* PRPP biosynthesis, ribose-5P => PRPP (M00005)
* Pentose phosphate pathway, oxidative phase, glucose-6P => ribulose-5P (M00006)
* Glycolysis (Embden-Meyerhof pathway), glucose => pyruvate (M00001)
* Pentose phosphate pathway, non-oxidative phase, fructose-6P => ribose-5P (M00007)
* Citrate cycle (TCA cycle, Krebs cycle) (M00009)
* Glycine cleavage system (M00621)
* Phosphate acetyltransferase-acetate kinase pathway, acetyl-CoA => acetate (M00579)
* Pyruvate oxidation, pyruvate => acetyl-CoA (M00307)
* Methylcitrate cycle (M00982)
